KDO2-Lipid A biosynthesis in Pseudomonas aeruginosa PAO1
Subsystem of Pseudomonas aeruginosa PAO1 SEED model (binfalse/BiVeS-SBML), a genome-scale metabolic model of Pseudomonas aeruginosa PAO1. It holds 13 reactions and 12 genes.

- UDP-N-acetylglucosamine + HMA -> UDP-3-O-(beta-hydroxymyristoyl)-N-acetylglucosamine + ACP in the cytosol. (R)-3-Hydroxytetradecanoly-[acyl-carrier-protein]:UDP-N-acetyl- (EC 2.3.1.129), encoded by peg.3644.
- H2O + UDP-3-O-(beta-hydroxymyristoyl)-N-acetylglucosamine <-> Acetate + UDP-3-O-(beta-hydroxymyristoyl)-D-glucosamine in the cytosol. UDP-3-O-acetylglucosamine deacetylase (EC 3.5.1.-), encoded by peg.4406.
- UDP-3-O-(beta-hydroxymyristoyl)-D-glucosamine + HMA -> H+ + UDP-2,3-bis(3-hydroxytetradecanoyl)glucosamine + ACP in the cytosol. UDP-3-O-(3-hydroxymyristoyl)glucosamine acyltransferase (EC 2.3.1.-), encoded by peg.3646.
- UDP-2,3-bis(3-hydroxytetradecanoyl)glucosamine + Lipid X <-> UDP + Lipid A disaccharide in the cytosol. UDP-2,3-bis(3-hydroxytetradecanoyl)-beta-D-glucosamine:2,3-bis-(3- (EC 2.4.1.182), encoded by peg.3643.
- ATP + Lipid A disaccharide <-> ADP + Lipid IV(A) in the cytosol. ATP:2,3,2',3'-tetrakis(3-hydroxytetradecanoyl)-D-glucosaminyl-beta- (EC 2.7.1.130), encoded by peg.2981.
- CMP-KDO + Lipid IV(A) <-> CMP + KDO-lipid IV(A) in the cytosol. 3-deoxy-D-manno-octulosonic acid transferase (EC 2.-.-.-), encoded by peg.4985.
- CMP-KDO + KDO-lipid IV(A) <-> CMP + kdo2-lipid iva in the cytosol. 3-deoxy-D-manno-octulosonic acid transferase (EC 2.-.-.-), encoded by peg.4985.
- H2O + UDP-2,3-bis(3-hydroxytetradecanoyl)glucosamine -> UMP + Lipid X in the cytosol. UDP-2,3-bis(3-hydroxytetradecanoyl)glucosamine diphosphatase (EC 3.6.1.-), encoded by peg.1793.
- H2O + Phosphoenolpyruvate + D-Arabinose5-phosphate -> Phosphate + H+ + 3-Deoxy-D-manno-octulosonate8-phosphate in the cytosol. 2-Dehydro-3-deoxy-D-octonate-8-phosphate (EC 2.5.1.55), encoded by peg.3636.
- H2O + 3-Deoxy-D-manno-octulosonate8-phosphate -> Phosphate + H+ + KDO in the cytosol. 3-Deoxy-D-manno-octulosonate-8-phosphate 8-phosphohydrolase (EC 3.1.3.45), encoded by peg.4458.
- CTP + KDO -> PPi + CMP-KDO in the cytosol. CTP:3-deoxy-D-manno-octulosonate cytidylyltransferase (EC 2.7.7.38), encoded by peg.2979.
- KDO(2)-lipid_IV(A) with laurate_C96H172N2O38P2 + Myristoyl-ACP -> kdo2-lipid a + ACP in the cytosol. Endotoxin Synthesis (myristoyl transferase) (EC 2.3.1.-), encoded by peg.3242.
- D-Arabinose5-phosphate <-> D-Ribulose5-phosphate in the cytosol. D-Arabinose-5-phosphate ketol-isomerase (EC 5.3.1.13), encoded by peg.4457.